Escherichia coli str. K-12 substr. MG1655 (brsynth/rpExtractSink): metacyc:NAD/NADP-NADH/NADPH cytosolic interconversion (yeast)
Organism: Escherichia coli K-12
3 reactions and 3 genes.
The model file names no subsystems; reactions are grouped by the subsystem or pathway that their identifiers have in BiGG, VMH, KEGG or MetaCyc, so a group may be only a fragment of its pathway.

1. R3FB7A5C0, EC 2.7.1.23
   ATP + NAD(+) => H(+) + NADP(+) + ADP  (cytoplasm)
   Genes: NADK_ECOLI

2. R2579B3B7, EC 1.1.1.363, 1.1.1.49
   D-glucopyranose 6-phosphate + NADP(+) <=> H(+) + 6-phospho-D-glucono-1,5-lactone + NADPH  (cytoplasm)
   Genes: G6PD_ECOLI

3. R54100FB8, EC 1.2.1.-, 1.2.1.4, 1.2.1.5
   H2O + NADP(+) + acetaldehyde => 2 H(+) + acetate + NADPH  (cytoplasm)
   Genes: ALDB_ECOLI

Genes: G6PD_ECOLI, NADK_ECOLI, ALDB_ECOLI